Path2Models BMID000000141248: Starch and sucrose metabolism
Organism: Methanoregula boonei (strain 6A8)
9 reactions and 13 genes.
The model assigns no subsystems; reactions are grouped by the KEGG pathway of their KEGG reaction, so a group may be only a fragment of its pathway. Arrows are two-way because the pipeline did not curate directions.

1. alpha-D-Glucose 6-phosphate ketol-isomerase (MNXR35757_i), EC 5.3.1.9
   beta-D-fructofuranose 6-phosphate(2-) ⇌ alpha-D-glucose 6-phosphate(2-)  (intracellular)
   Genes: MBOO_RS12160 [Mboo_2325] or MetaCyc_GH2T_2381_MONOMER
   KEGG R02740

2. alpha-D-Glucose 1-phosphate 1,6-phosphomutase (MNXR34277_i), EC 5.4.2.10, 5.4.2.2, 5.4.2.5, 5.4.2.6, 5.4.2.8
   alpha-D-glucose 6-phosphate(2-) ⇌ alpha-D-glucose 1-phosphate(2-)  (intracellular)
   Genes: glmM [Mboo_0714] or MetaCyc_GH2T_259_MONOMER
   KEGG R00959

3. UTP:alpha-D-glucose-1-phosphate uridylyltransferase (MNXR37123_i), EC 2.7.7.9
   H(+) + diphosphate(3-) + UDP-D-glucose(2-) ⇌ H(+) + UTP (3-) + alpha-D-glucose 1-phosphate(2-)  (intracellular)
   Genes: galU [Mboo_1765] or MetaCyc_GH2T_1795_MONOMER
   KEGG R00289

4. 1,4-alpha-D-Glucan:orthophosphate alpha-D-glucosyltransferase (MNXR59323_i), EC 2.4.1.1
   linear maltodextrin + alpha-D-glucose 1-phosphate(2-) ⇌ starch + phosphate  (intracellular)
   Genes: glgP [Mboo_1526]
   KEGG R02111, R06185

5. 1,4-alpha-D-Glucan glucanohydrolase (MNXR14946_i), EC 3.2.1.1
   starch ⇌ starch + H2O  (intracellular)
   Genes: MBOO_RS08050 [Mboo_1537]
   KEGG R02108, R06209

6. ATP:alpha-D-glucose 6-phosphotransferase (MNXR14890_i), EC 2.7.1.1, 2.7.1.2
   H(+) + alpha-D-glucose 6-phosphate(2-) + ADP ⇌ ATP + alpha-D-glucose  (intracellular)
   Genes: MBOO_RS07980 [Mboo_1525]
   KEGG R01786

7. alpha-D-Glucose 6-phosphate phosphohydrolase (MNXR14892_i), EC 3.1.3.9
   H2O + alpha-D-glucose 6-phosphate(2-) ⇌ phosphate + alpha-D-glucose  (intracellular)
   Genes: MBOO_RS07980 [Mboo_1525]
   KEGG R01788

8. UDP-glucose:NAD+ 6-oxidoreductase (MNXR24865_i), EC 1.1.1.22
   H2O + UDP-D-glucose(2-) + 2 NAD(+) ⇌ 3 H(+) + 2 NADH(2-) + UDP-alpha-D-glucuronate(3-)  (intracellular)
   Genes: MBOO_RS09175 [Mboo_1764] or MetaCyc_GH2T_1866_MONOMER or MetaCyc_GH2T_1794_MONOMER
   KEGG R00286

9. 1,4-(1,3;1,4)-beta-D-Glucan 4-glucanohydrolase (MNXR35779_i), EC 3.2.1.4, 3.2.1.91
   H2O + Cellulose ⇌ cellobiose + Cellulose  (intracellular)
   Genes: MBOO_RS06265 [Mboo_1201]
   KEGG R02886